# Metabolic pathways - Paraconexibacter antarcticus (part 5 of 7)
KEGG pathway parn01100
Organism: Paraconexibacter antarcticus (Prokaryotes > Bacteria > Actinomycetota > Paraconexibacter)
Genes are placed on KEGG's reference pathway by orthology. The organism may not use every step.

[Further reactions]
- 3-Oxo-5,6-dehydrosuberyl-CoA <=> 5-Carboxy-2-pentenoyl-CoA. 3-Oxo-5,6-dehydrosuberyl-CoA + CoA <=> 5-Carboxy-2-pentenoyl-CoA + Acetyl-CoA (R09839, EC 2.3.1.223). Catalysed by 2-(1,2-epoxy-1,2-dihydrophenyl)acetyl-CoA isomerase: NBH00_04165, NBH00_12595, NBH00_19430, NBH00_19460, NBH00_20020, NBH00_20180.
- 5-Carboxy-2-pentenoyl-CoA <=> (3S)-3-Hydroxyadipyl-CoA. 5-Carboxy-2-pentenoyl-CoA + H2O <=> (3S)-3-Hydroxyadipyl-CoA (R06942, EC 4.2.1.17). Catalysed by enoyl-CoA hydratase: NBH00_01270, NBH00_03305, NBH00_08380; 3-hydroxyacyl-CoA dehydrogenase / enoyl-CoA hydratase / 3-hydroxybutyryl-CoA epimerase: NBH00_04375.
- (3S)-3-Hydroxyadipyl-CoA <=> 3-Oxoadipyl-CoA. (3S)-3-Hydroxyadipyl-CoA + NAD+ <=> 3-Oxoadipyl-CoA + NADH + H+ (R06941, EC 1.1.1.157, 1.1.1.35). Catalysed by 3-hydroxybutyryl-CoA dehydrogenase: NBH00_04325, NBH00_10125, NBH00_20330; 3-hydroxyacyl-CoA dehydrogenase / enoyl-CoA hydratase / 3-hydroxybutyryl-CoA epimerase: NBH00_04375.
- 3-Oxoadipyl-CoA <=> Succinyl-CoA. Succinyl-CoA + Acetyl-CoA <=> CoA + 3-Oxoadipyl-CoA (R00829, EC 2.3.1.16). Catalysed by acetyl-CoA acyltransferase: NBH00_20370, NBH00_20685.
- (Z)-But-2-ene-1,2,3-tricarboxylate <=> (2S,3R)-3-Hydroxybutane-1,2,3-tricarboxylate. (2S,3R)-3-Hydroxybutane-1,2,3-tricarboxylate <=> (Z)-But-2-ene-1,2,3-tricarboxylate + H2O (R04425, EC 4.2.1.99). Catalysed by aconitate hydratase A / 2-methylisocitrate dehydratase: acnA.
- Coenzyme M 7-mercaptoheptanoylthreonine-phosphate heterodisulfide <=> Coenzyme B + Coenzyme M. Coenzyme B + Coenzyme M + 2 Oxidized ferredoxin <=> Coenzyme M 7-mercaptoheptanoylthreonine-phosphate heterodisulfide + 2 Reduced ferredoxin + 2 H+ (R11931, EC 1.8.7.3). Catalysed by heterodisulfide reductase subunit B2: NBH00_11860; heterodisulfide reductase subunit C2: NBH00_11855.
- Coenzyme M 7-mercaptoheptanoylthreonine-phosphate heterodisulfide <=> Coenzyme B + Coenzyme M. Coenzyme B + Coenzyme M + 2 Coenzyme F420 + 2 Reduced ferredoxin + 2 H+ <=> Coenzyme M 7-mercaptoheptanoylthreonine-phosphate heterodisulfide + 2 Reduced coenzyme F420 + 2 Oxidized ferredoxin (R11928, EC 1.8.98.4). Catalysed by heterodisulfide reductase subunit B2: NBH00_11860; heterodisulfide reductase subunit C2: NBH00_11855.
- Coenzyme M 7-mercaptoheptanoylthreonine-phosphate heterodisulfide <=> Coenzyme B + Coenzyme M. Coenzyme B + Coenzyme M + 2 Reduced ferredoxin + 2 H+ <=> Coenzyme M 7-mercaptoheptanoylthreonine-phosphate heterodisulfide + 2 Oxidized ferredoxin + 2 Hydrogen (R11943, EC 1.8.98.5). Catalysed by heterodisulfide reductase subunit B2: NBH00_11860; heterodisulfide reductase subunit C2: NBH00_11855.
- Coenzyme M 7-mercaptoheptanoylthreonine-phosphate heterodisulfide <=> Coenzyme B + Coenzyme M. Coenzyme B + Coenzyme M + 2 Reduced ferredoxin + 2 CO2 + 2 H+ <=> Coenzyme M 7-mercaptoheptanoylthreonine-phosphate heterodisulfide + 2 Oxidized ferredoxin + 2 Formate (R11944, EC 1.8.98.6). Catalysed by heterodisulfide reductase subunit B2: NBH00_11860; heterodisulfide reductase subunit C2: NBH00_11855.
- (6Z,9Z,12Z,15Z,18Z,21Z)-Tetracosahexaenoyl-CoA => (2E,6Z,9Z,12Z,15Z,18Z,21Z)-Tetracosaheptaenoyl-CoA. (6Z,9Z,12Z,15Z,18Z,21Z)-Tetracosahexaenoyl-CoA + Oxygen <=> (2E,6Z,9Z,12Z,15Z,18Z,21Z)-Tetracosaheptaenoyl-CoA + Hydrogen peroxide (R07934, EC 1.3.3.6). Catalysed by acyl-CoA oxidase: NBH00_09185.
- (6Z,9Z,12Z,15Z,18Z)-Tetracosapentaenoyl-CoA => (2E,6Z,9Z,12Z,15Z,18Z)-Tetracosahexaenoyl-CoA. (6Z,9Z,12Z,15Z,18Z)-Tetracosapentaenoyl-CoA + Oxygen <=> (2E,6Z,9Z,12Z,15Z,18Z)-Tetracosahexaenoyl-CoA + Hydrogen peroxide (R07950, EC 1.3.3.6). Catalysed by acyl-CoA oxidase: NBH00_09185.
- N-Acetyl-L-citrulline <=> L-Citrulline. N-Acetyl-L-citrulline + H2O <=> Acetate + L-Citrulline (R09107, EC 3.5.1.16). Catalysed by acetylornithine deacetylase: NBH00_16350.
- Anthraniloyl-CoA <=> 2-Methylquinolin-4-ol. Anthraniloyl-CoA + 2 Malonyl-CoA <=> 2-Methylquinolin-4-ol + 3 CO2 + 3 CoA (R12049, EC 2.3.1.-). Catalysed by acyl carrier protein: NBH00_17240, NBH00_19545.
- Indoleglycerol phosphate <=> Indole. Indoleglycerol phosphate <=> Indole + D-Glyceraldehyde 3-phosphate (R02340, EC 4.2.1.20). Catalysed by tryptophan synthase alpha chain: trpA; tryptophan synthase beta chain: trpB.
- 2,3,4,5-Tetrahydrodipicolinate <=> LL-2,6-Diaminoheptanedioate. LL-2,6-Diaminoheptanedioate + 2-Oxoglutarate <=> 2,3,4,5-Tetrahydrodipicolinate + L-Glutamate + H2O (R07613, EC 2.6.1.83). Catalysed by LL-diaminopimelate aminotransferase: NBH00_15680.
- Acetate <=> Acetyl-CoA. ATP + Acetate + CoA <=> AMP + Diphosphate + Acetyl-CoA (R00235, EC 6.2.1.1). Catalysed by acetyl-CoA synthetase: acs (NBH00_08875), NBH00_10480, NBH00_20050, NBH00_22550, acs (NBH00_22700).
- D-Glucose 1-phosphate <=> UDP-glucose. UTP + D-Glucose 1-phosphate <=> Diphosphate + UDP-glucose (R00289, EC 2.7.7.9). Catalysed by UTP--glucose-1-phosphate uridylyltransferase: NBH00_06460, NBH00_10495.
- 5,10-Methylenetetrahydrofolate <=> 5-Methyltetrahydrofolate. 5-Methyltetrahydrofolate + NAD+ <=> 5,10-Methylenetetrahydrofolate + NADH + H+ (R07168, EC 1.5.1.54). Catalysed by methylenetetrahydrofolate reductase (NADH): metF (NBH00_23030).
- 2-Oxo-3-hydroxy-4-phosphobutanoate <=> O-Phospho-4-hydroxy-L-threonine. O-Phospho-4-hydroxy-L-threonine + 2-Oxoglutarate <=> 2-Oxo-3-hydroxy-4-phosphobutanoate + L-Glutamate (R05085, EC 2.6.1.52). Catalysed by phosphoserine aminotransferase: serC.
- Pyridoxine phosphate <=> Pyridoxal phosphate. Pyridoxine phosphate + Oxygen <=> Hydrogen peroxide + Pyridoxal phosphate (R00278, EC 1.4.3.5). Catalysed by pyridoxamine 5'-phosphate oxidase: pdxH (NBH00_15825).
- 2-trans,6-trans-Farnesal <=> Farnesoic acid. 2-trans,6-trans-Farnesal + NAD+ + H2O <=> Farnesoic acid + NADH + H+ (R08146, EC 1.2.1.3). Catalysed by aldehyde dehydrogenase (NAD+): NBH00_20645.
- N-Formimino-L-glutamate <=> L-Glutamate. 5-Formiminotetrahydrofolate + L-Glutamate <=> Tetrahydrofolate + N-Formimino-L-glutamate (R02287, EC 2.1.2.5). Catalysed by glutamate formiminotransferase / 5-formyltetrahydrofolate cyclo-ligase: NBH00_14255.
- L-Threonine <=> 2-Oxobutanoate. L-Threonine <=> 2-Oxobutanoate + Ammonia (R00996, EC 4.3.1.19). Catalysed by threonine dehydratase: ilvA (NBH00_10385).
- Ammonia <=> L-Glutamine. ATP + L-Glutamate + Ammonia <=> ADP + Orthophosphate + L-Glutamine (R00253, EC 6.3.1.2). Catalysed by glutamine synthetase: NBH00_05880, NBH00_10425, NBH00_12110.
- Very-long-chain acyl-CoA <=> Very-long-chain alpha-carboxyacyl-CoA. ATP + Very-long-chain acyl-CoA + HCO3- <=> ADP + Orthophosphate + Very-long-chain alpha-carboxyacyl-CoA (R13256, EC 6.4.1.-). Catalysed by acetyl-CoA/propionyl-CoA/long-chain acyl-CoA carboxylase, biotin carboxylase, biotin carboxyl carrier protein: NBH00_01945.
- Phosphoenolpyruvate <=> (2R)-O-Phospho-3-sulfolactate. (2R)-O-Phospho-3-sulfolactate <=> Sulfite + Phosphoenolpyruvate (R07476, EC 4.4.1.19). Catalysed by phosphosulfolactate synthase: NBH00_00670.
- (2R)-3-Sulfolactate <=> 3-Sulfopyruvate. (2R)-3-Sulfolactate + NAD+ <=> 3-Sulfopyruvate + NADH + H+ (R07136, EC 1.1.1.37). Catalysed by malate dehydrogenase: NBH00_19250, NBH00_19265.
- L-Arginine <=> L-Ornithine + Urea. L-Arginine + H2O <=> L-Ornithine + Urea (R00551, EC 3.5.3.1). Catalysed by arginase: NBH00_05710.
- Sedoheptulose 7-phosphate <=> D-glycero-beta-D-manno-Heptose 7-phosphate (R05645, EC 5.3.1.28). Catalysed by D-sedoheptulose 7-phosphate isomerase: NBH00_22180.
- 3-(4-Hydroxyphenyl)pyruvate <=> Homogentisate. 3-(4-Hydroxyphenyl)pyruvate + Oxygen <=> Homogentisate + CO2 (R02521, EC 1.13.11.27). Catalysed by 4-hydroxyphenylpyruvate dioxygenase: hppD (NBH00_04010).
- Homogentisate <=> 4-Maleylacetoacetate. Homogentisate + Oxygen <=> 4-Maleylacetoacetate (R02519, EC 1.13.11.5). Catalysed by homogentisate 1,2-dioxygenase: NBH00_04015.
- Propanoyl-CoA <=> Propenoyl-CoA. Electron-transferring flavoprotein + Propanoyl-CoA <=> Reduced electron-transferring flavoprotein + Propenoyl-CoA (R04432, EC 1.3.8.1). Catalysed by butyryl-CoA dehydrogenase: NBH00_09845.
- Propanoyl-CoA <=> Propenoyl-CoA. Propanoyl-CoA + Oxygen <=> Propenoyl-CoA + Hydrogen peroxide (R12356, EC 1.3.3.6). Catalysed by acyl-CoA oxidase: NBH00_09185.
- N-Acylsphingosine <=> Sphingosine. N-Acylsphingosine + H2O <=> Fatty acid + Sphingosine (R01494, EC 3.5.1.23). Catalysed by neutral ceramidase: NBH00_02085.
- p-Cumate <=> cis-2,3-Dihydroxy-2,3-dihydro-p-cumate. p-Cumate + Oxygen + NADH + H+ <=> cis-2,3-Dihydroxy-2,3-dihydro-p-cumate + NAD+ (R05247, EC 1.14.12.25). Catalysed by p-cumate 2,3-dioxygenase subunit alpha: NBH00_20075; p-cumate 2,3-dioxygenase subunit beta: NBH00_20065.
- cis-2,3-Dihydroxy-2,3-dihydro-p-cumate <=> 2,3-Dihydroxy-p-cumate. cis-2,3-Dihydroxy-2,3-dihydro-p-cumate + NAD+ <=> 2,3-Dihydroxy-p-cumate + NADH + H+ (R05240, EC 1.3.1.58). Catalysed by 2,3-dihydroxy-2,3-dihydro-p-cumate dehydrogenase: NBH00_20070.
- Cyclohexane-1-carbonyl-CoA <=> Cyclohex-1-ene-1-carbonyl-CoA. Cyclohexane-1-carbonyl-CoA + Acceptor <=> Cyclohex-1-ene-1-carbonyl-CoA + Reduced acceptor (R05619, EC 1.3.-.-). Catalysed by cyclohexanecarboxyl-CoA dehydrogenase: NBH00_08105, NBH00_08460, NBH00_10905.
- 2-Hydroxycyclohexane-1-carbonyl-CoA <=> 2-Oxocyclohexane-1-carbonyl-CoA. 2-Hydroxycyclohexane-1-carbonyl-CoA + NAD+ <=> 2-Oxocyclohexane-1-carbonyl-CoA + NADH + H+ (R05582, EC 1.1.1.-). Catalysed by 2-hydroxycyclohexanecarboxyl-CoA dehydrogenase: NBH00_18330, NBH00_19980.
- L-Serine <=> Pyruvate. L-Serine <=> Pyruvate + Ammonia (R00220, EC 4.3.1.19). Catalysed by threonine dehydratase: ilvA.
- 3-Aminopropanal <=> beta-Alanine. 3-Aminopropanal + NAD+ + H2O <=> beta-Alanine + NADH + H+ (R00904, EC 1.2.1.3). Catalysed by aldehyde dehydrogenase (NAD+): NBH00_20645.
- 8-Amino-7-(carboxyamino)nonanoate <=> Dethiobiotin. 8-Amino-7-(carboxyamino)nonanoate + ATP <=> Dethiobiotin + ADP + Orthophosphate (R12934, EC 6.3.3.3). Catalysed by dethiobiotin synthetase: bioD.
- L-Glutamate + L-Cysteine <=> gamma-L-Glutamyl-L-cysteine. ATP + L-Glutamate + L-Cysteine <=> ADP + Orthophosphate + gamma-L-Glutamyl-L-cysteine (R00894, EC 6.3.2.2). Catalysed by glutamate---cysteine ligase / carboxylate-amine ligase: NBH00_14120, NBH00_18920.
- L-Histidine <=> Hercynine. L-Histidine + 3 S-Adenosyl-L-methionine + H+ <=> Hercynine + 3 S-Adenosyl-L-homocysteine (R01169, EC 2.1.1.44). Catalysed by L-histidine Nalpha-methyltransferase: egtD (NBH00_09420).
- gamma-L-Glutamyl-L-cysteine + Hercynine <=> gamma-L-Glutamyl-S-(hercyn-2-yl)-L-cysteine S-oxide. Hercynine + gamma-L-Glutamyl-L-cysteine + Oxygen <=> gamma-L-Glutamyl-S-(hercyn-2-yl)-L-cysteine S-oxide + H2O (R11013, EC 1.14.99.50). Catalysed by gamma-glutamyl hercynylcysteine S-oxide synthase: NBH00_09425.
- UDP-2,3-diacetamido-2,3-dideoxy-alpha-D-glucuronate <=> UDP-2,3-diacetamido-2,3-dideoxy-alpha-D-mannuronate (R09600, EC 5.1.3.23). Catalysed by UDP-GlcNAc3NAcA epimerase: wecB (NBH00_24920).
- Decaprenol phosphate + UDP-N-acetyl-D-glucosamine <=> GlcNAc-pyrophosphoryldecaprenol. UDP-N-acetyl-D-glucosamine + Decaprenol phosphate <=> UMP + GlcNAc-pyrophosphoryldecaprenol (R12075, EC 2.7.8.35). Catalysed by UDP-GlcNAc:undecaprenyl-phosphate/decaprenyl-phosphate GlcNAc-1-phosphate transferase: NBH00_06335.
- GlcNAc-pyrophosphoryldecaprenol + dTDP-L-rhamnose <=> Rhamnosyl-N-acetyl-glucosaminyl-decaprenyl diphosphate. dTDP-L-rhamnose + GlcNAc-pyrophosphoryldecaprenol <=> dTDP + Rhamnosyl-N-acetyl-glucosaminyl-decaprenyl diphosphate (R12077, EC 2.4.1.289). Catalysed by N-acetylglucosaminyl-diphospho-decaprenol L-rhamnosyltransferase: NBH00_15065.
- 1D-myo-Inositol 3-phosphate <=> myo-Inositol. 1D-myo-Inositol 3-phosphate + H2O <=> myo-Inositol + Orthophosphate (R01187, EC 3.1.3.25). Catalysed by myo-inositol-1(or 4)-monophosphatase: NBH00_07420, NBH00_24280.
- L-Arginine <=> Agmatine. L-Arginine <=> Agmatine + CO2 (R00566, EC 4.1.1.19). Catalysed by arginine decarboxylase: NBH00_06505.
- Sulfate <=> Adenylyl sulfate. ATP + Sulfate <=> Diphosphate + Adenylyl sulfate (R00529, EC 2.7.7.4). Catalysed by sulfate adenylyltransferase subunit 1: NBH00_01950; sulfate adenylyltransferase subunit 2: cysD (NBH00_01955).
- 3'-Phosphoadenylyl sulfate <=> Sulfite. Thioredoxin + 3'-Phosphoadenylyl sulfate <=> Thioredoxin disulfide + Sulfite + Adenosine 3',5'-bisphosphate (R02021, EC 1.8.4.8). Catalysed by phosphoadenosine phosphosulfate reductase: NBH00_01965.
- 2-Oxo-2,3-dihydrofuran-5-acetate <=> 3-Oxoadipate. 2-Oxo-2,3-dihydrofuran-5-acetate + H2O <=> 3-Oxoadipate (R02991, EC 3.1.1.24). Catalysed by 3-oxoadipate enol-lactonase: NBH00_15975.
- sn-Glycerol 3-phosphate <=> 1-Acyl-sn-glycerol 3-phosphate. sn-Glycerol 3-phosphate + Acyl-CoA <=> 1-Acyl-sn-glycerol 3-phosphate + CoA (R00851, EC 2.3.1.15). Catalysed by glycerol-3-phosphate O-acyltransferase: NBH00_20620, NBH00_23380.
- 1-Acyl-sn-glycerol 3-phosphate <=> Phosphatidate. Phosphatidate + CoA <=> 1-Acyl-sn-glycerol 3-phosphate + Acyl-CoA (R02241, EC 2.3.1.51). Catalysed by 1-acyl-sn-glycerol-3-phosphate acyltransferase: NBH00_05390, NBH00_05590, NBH00_16590, NBH00_17810, NBH00_21920, NBH00_22300.
- 1,2-Diacyl-sn-glycerol <=> Triacylglycerol. Triacylglycerol + CoA <=> 1,2-Diacyl-sn-glycerol + Acyl-CoA (R02251, EC 2.3.1.20). Catalysed by wax synthase / diacylglycerol O-acyltransferase: NBH00_03035, NBH00_04105, NBH00_05435, NBH00_09415, NBH00_10870, NBH00_11005, NBH00_15950, NBH00_23365.
- 2,5-Dioxopentanoate <=> 2-Oxoglutarate. 2,5-Dioxopentanoate + NADP+ + H2O <=> 2-Oxoglutarate + NADPH + H+ (R00264, EC 1.2.1.3). Catalysed by aldehyde dehydrogenase (NAD+): NBH00_20645.
- (S)-1-Pyrroline-5-carboxylate <=> L-Proline. L-Proline + NAD+ <=> (S)-1-Pyrroline-5-carboxylate + NADH + H+ (R01248, EC 1.5.1.2). Catalysed by pyrroline-5-carboxylate reductase: NBH00_16190.
- delta-Carotene <=> alpha-Carotene (R06962, EC 5.5.1.19). Catalysed by lycopene beta-cyclase: NBH00_02025.
- dTDP-4-oxo-6-deoxy-D-glucose <=> dTDP-4-amino-4,6-dideoxy-D-galactose. dTDP-4-amino-4,6-dideoxy-D-galactose + 2-Oxoglutarate <=> dTDP-4-oxo-6-deoxy-D-glucose + L-Glutamate (R04438, EC 2.6.1.59). Catalysed by dTDP-4-amino-4,6-dideoxygalactose transaminase: rffA (NBH00_19280).
- Benzyl alcohol <=> Benzaldehyde. Benzyl alcohol + NAD+ <=> Benzaldehyde + NADH + H+ (R01763, EC 1.1.1.90). Catalysed by aryl-alcohol dehydrogenase: NBH00_14965, NBH00_20005.
- Phosphatidate <=> CDP-diacylglycerol. CTP + Phosphatidate <=> Diphosphate + CDP-diacylglycerol (R01799, EC 2.7.7.41). Catalysed by phosphatidate cytidylyltransferase: NBH00_16145.
- Siroheme <=> 12,18-Didecarboxysiroheme. Siroheme <=> 12,18-Didecarboxysiroheme + 2 CO2 (R12000, EC 4.1.1.111). Catalysed by siroheme decarboxylase: NBH00_25020.
- L-Arogenate <=> L-Phenylalanine. L-Arogenate <=> L-Phenylalanine + H2O + CO2 (R00691, EC 4.2.1.51). Catalysed by prephenate dehydratase: pheA.
- L-Glutamate 5-semialdehyde <=> L-Glutamate. L-Glutamate 5-semialdehyde + NADP+ + H2O <=> L-Glutamate + NADPH + H+ (R13148, EC 1.2.1.88). Catalysed by 1-pyrroline-5-carboxylate dehydrogenase: NBH00_22815.
- Betaine aldehyde <=> Betaine. Betaine aldehyde + NAD+ + H2O <=> Betaine + NADH + 2 H+ (R02565, EC 1.2.1.8). Catalysed by betaine-aldehyde dehydrogenase: NBH00_05465.
- Betaine aldehyde <=> Betaine. Betaine aldehyde + NADP+ + H2O <=> Betaine + NADPH + 2 H+ (R02566, EC 1.2.1.8). Catalysed by betaine-aldehyde dehydrogenase: NBH00_05465.
- Nitrate <=> Nitrite. Nitrate + Hydroquinone <=> Nitrite + Quinone + H2O (R09497, EC 1.7.5.1). Catalysed by nitrate reductase gamma subunit: narI.
- Starch <=> D-Glucose 1-phosphate. Starch + Orthophosphate <=> Amylose + D-Glucose 1-phosphate (R02111, EC 2.4.1.1). Catalysed by 4-alpha-glucanotransferase: NBH00_16645.
- UDP-N-acetyl-D-mannosamine <=> UDP-N-acetyl-D-mannosaminouronate. UDP-N-acetyl-D-mannosamine + 2 NAD+ + H2O <=> UDP-N-acetyl-D-mannosaminouronate + 2 NADH + 2 H+ (R03317, EC 1.1.1.336). Catalysed by UDP-N-acetyl-D-mannosaminuronic acid dehydrogenase: NBH00_02225.
- Hexadecanoic acid <=> Palmitoyl-CoA. ATP + Hexadecanoic acid + CoA <=> AMP + Palmitoyl-CoA + Diphosphate (R01280, EC 6.2.1.3). Catalysed by long-chain-fatty-acid---CoA ligase: NBH00_09365.
- Ubiquinone + NADH + H+ => Ubiquinol + NAD+. Ubiquinone + NADH + H+ + 4 H+ <=> Ubiquinol + NAD+ + 4 H+ (R11945, EC 7.1.1.2). Catalysed by NADH-quinone oxidoreductase subunit A: NBH00_22420; NADH-quinone oxidoreductase subunit B: NBH00_22425; NADH-quinone oxidoreductase subunit C: NBH00_22430; NADH-quinone oxidoreductase subunit D: nuoD (NBH00_22435); NADH-quinone oxidoreductase subunit E: NBH00_22440; NADH-quinone oxidoreductase subunit F: nuoF (NBH00_22445); NADH-quinone oxidoreductase subunit G: nuoG (NBH00_22450); NADH-quinone oxidoreductase subunit H: nuoH (NBH00_22455); NADH-quinone oxidoreductase subunit I: nuoI (NBH00_22460); NADH-quinone oxidoreductase subunit J: NBH00_22465; NADH-quinone oxidoreductase subunit K: nuoK (NBH00_22470); NADH-quinone oxidoreductase subunit L: nuoL (NBH00_22475); NADH-quinone oxidoreductase subunit M: NBH00_22480; NADH-quinone oxidoreductase subunit N: NBH00_22485.
- D-Ribose 5-phosphate <=> 5-Phospho-alpha-D-ribose 1-diphosphate. ATP + D-Ribose 5-phosphate <=> AMP + 5-Phospho-alpha-D-ribose 1-diphosphate (R01049, EC 2.7.6.1). Catalysed by ribose-phosphate pyrophosphokinase: NBH00_19075.
- D-Ribose 5-phosphate + D-Glyceraldehyde 3-phosphate + L-Glutamine <=> Pyridoxal phosphate. D-Ribose 5-phosphate + D-Glyceraldehyde 3-phosphate + L-Glutamine <=> Pyridoxal phosphate + L-Glutamate + 3 H2O + Orthophosphate (R10089, EC 4.3.3.6). Catalysed by pyridoxal 5'-phosphate synthase pdxS subunit: pdxS (NBH00_15045); pyridoxal 5'-phosphate synthase pdxT subunit: pdxT (NBH00_15050).
- 2-Oxoadipate <=> Glutaryl-CoA. 2-Oxoadipate + CoA + NAD+ <=> Glutaryl-CoA + CO2 + NADH + H+ (R01933, EC 1.2.1.-). Catalysed by dihydrolipoyl dehydrogenase: lpdA.
- Malonyl-[acyl-carrier protein] + Hexadecanoyl-[acp] <=> 3-Oxostearoyl-[acp]. Hexadecanoyl-[acp] + Malonyl-[acyl-carrier protein] <=> 3-Oxostearoyl-[acp] + Acyl-carrier protein + CO2 (R07762, EC 2.3.1.179). Catalysed by 3-oxoacyl-[acyl-carrier-protein] synthase II: NBH00_19550.
- 3-Oxostearoyl-[acp] <=> (3R)-3-Hydroxyoctadecanoyl-[acyl-carrier protein]. 3-Oxostearoyl-[acp] + NADPH + H+ <=> (3R)-3-Hydroxyoctadecanoyl-[acyl-carrier protein] + NADP+ (R07763, EC 1.1.1.100). Catalysed by 3-oxoacyl-[acyl-carrier protein] reductase: NBH00_04630, NBH00_05605, NBH00_08305, NBH00_08310, NBH00_08335, NBH00_08355, NBH00_13385, NBH00_14695, fabG, NBH00_19950, NBH00_20690.
- Octanoic acid <=> [Lipoyl-carrier protein E2]-N6-octanoyl-L-lysine. ATP + Octanoic acid + Lipoyl-carrier protein E2 <=> [Lipoyl-carrier protein E2]-N6-octanoyl-L-lysine + AMP + Diphosphate (R12429, EC 6.3.1.20). Catalysed by lipoate---protein ligase: NBH00_11880, NBH00_11895.
- Retinol <=> Retinal. Retinol + NAD+ <=> Retinal + NADH + H+ (R02124, EC 1.1.1.1). Catalysed by S-(hydroxymethyl)glutathione dehydrogenase / alcohol dehydrogenase: NBH00_06870.
- CoA <=> Acyl-carrier protein. CoA + Apo-[acyl-carrier protein] <=> Adenosine 3',5'-bisphosphate + Acyl-carrier protein (R01625, EC 2.7.8.7). Catalysed by holo-[acyl-carrier protein] synthase: NBH00_12445.
- Pantetheine 4'-phosphate <=> Dephospho-CoA. Dephospho-CoA + H2O <=> Pantetheine 4'-phosphate + AMP (R03036, EC 3.6.1.9). Catalysed by nucleoside triphosphate diphosphatase: NBH00_18965.
- Acetoacetyl-CoA <=> Acetoacetate. ATP + Acetoacetate + CoA <=> AMP + Diphosphate + Acetoacetyl-CoA (R01357, EC 6.2.1.16). Catalysed by acetoacetyl-CoA synthetase: NBH00_04115, NBH00_07390, NBH00_08415.
- Acetoacetyl-CoA <=> (S)-3-Hydroxybutanoyl-CoA. (S)-3-Hydroxybutanoyl-CoA + NADP+ <=> Acetoacetyl-CoA + NADPH + H+ (R01976, EC 1.1.1.157). Catalysed by 3-hydroxybutyryl-CoA dehydrogenase: NBH00_04325, NBH00_10125, NBH00_20330.
- (S)-3-Hydroxybutanoyl-CoA <=> (R)-3-Hydroxybutanoyl-CoA (R03276, EC 5.1.2.3). Catalysed by 3-hydroxyacyl-CoA dehydrogenase / enoyl-CoA hydratase / 3-hydroxybutyryl-CoA epimerase: NBH00_04375.
- Propanoyl-CoA <=> 2-Methylacetoacetyl-CoA. Propanoyl-CoA + Acetyl-CoA <=> CoA + 2-Methylacetoacetyl-CoA (R00927, EC 2.3.1.16). Catalysed by acetyl-CoA acyltransferase: NBH00_20370, NBH00_20685.
- 2,5-Dichloro-4-oxohex-2-enedioate <=> 2,5-Dichloro-carboxymethylenebut-2-en-4-olide. 2,5-Dichloro-carboxymethylenebut-2-en-4-olide + H2O <=> 2,5-Dichloro-4-oxohex-2-enedioate (R06835, EC 3.1.1.45). Catalysed by carboxymethylenebutenolidase: NBH00_11040, NBH00_23500.
- L-Glutamate <=> L-Glutamine. L-Glutamine + H2O <=> L-Glutamate + Ammonia (R00256, EC 3.5.1.2, 6.3.5.5). Catalysed by carbamoyl-phosphate synthase large subunit: NBH00_00675, carB; carbamoyl-phosphate synthase small subunit: carA; phosphoribosylformylglycinamidine synthase subunit PurQ / glutaminase: purQ.
- L-Glutamate <=> D-Glutamate (R00260, EC 5.1.1.3). Catalysed by glutamate racemase: murI (NBH00_12360).
- 2-Oxoglutarate <=> L-Glutamate. 2 L-Glutamate + NADP+ <=> L-Glutamine + 2-Oxoglutarate + NADPH + H+ (R00114, EC 1.4.1.13). Catalysed by glutamate synthase (NADPH) large chain: gltB; glutamate synthase (NADPH) small chain: NBH00_10315.
- L-Glutamate <=> (S)-1-Pyrroline-5-carboxylate. (S)-1-Pyrroline-5-carboxylate + NAD+ + 2 H2O <=> L-Glutamate + NADH + H+ (R00707, EC 1.2.1.88). Catalysed by 1-pyrroline-5-carboxylate dehydrogenase: NBH00_22815.
- 2-Oxoglutarate <=> L-Glutamate. L-Glutamate + NAD+ + H2O <=> 2-Oxoglutarate + Ammonia + NADH + H+ (R00243, EC 1.4.1.3). Catalysed by glutamate dehydrogenase (NAD(P)+): NBH00_00775, NBH00_07220.
- L-erythro-4-Hydroxyglutamate <=> L-1-Pyrroline-3-hydroxy-5-carboxylate. L-1-Pyrroline-3-hydroxy-5-carboxylate + NAD+ + 2 H2O <=> L-erythro-4-Hydroxyglutamate + NADH + H+ (R04444, EC 1.2.1.88). Catalysed by 1-pyrroline-5-carboxylate dehydrogenase: NBH00_22815.
- L-erythro-4-Hydroxyglutamate <=> L-1-Pyrroline-3-hydroxy-5-carboxylate. L-1-Pyrroline-3-hydroxy-5-carboxylate + NADP+ + 2 H2O <=> L-erythro-4-Hydroxyglutamate + NADPH + H+ (R04445, EC 1.2.1.88). Catalysed by 1-pyrroline-5-carboxylate dehydrogenase: NBH00_22815.
- L-erythro-4-Hydroxyglutamate <=> L-4-Hydroxyglutamate semialdehyde. L-erythro-4-Hydroxyglutamate + NADH + H+ <=> L-4-Hydroxyglutamate semialdehyde + NAD+ + H2O (R05051, EC 1.2.1.88). Catalysed by 1-pyrroline-5-carboxylate dehydrogenase: NBH00_22815.
- Glyoxylate <=> Glycolate. Glycolate + Acceptor <=> Glyoxylate + Reduced acceptor (R00476, EC 1.1.99.14). Catalysed by glycolate dehydrogenase FAD-linked subunit: NBH00_24105.
- L-Serine + Glyoxylate <=> Glycine + Hydroxypyruvate. L-Serine + Pyruvate <=> Hydroxypyruvate + L-Alanine (R00585, EC 2.6.1.51). Catalysed by alanine-glyoxylate transaminase / serine-glyoxylate transaminase / serine-pyruvate transaminase: NBH00_23050.
- Glycine <=> L-2-Amino-3-oxobutanoic acid. Acetyl-CoA + Glycine <=> CoA + L-2-Amino-3-oxobutanoic acid (R00371, EC 2.3.1.29). Catalysed by glycine C-acetyltransferase: bioF (NBH00_05525).
- Glycine <=> L-Threonine. L-Threonine <=> Glycine + Acetaldehyde (R00751, EC 4.1.2.48). Catalysed by threonine aldolase: NBH00_21035.
- (S)-Lactate <=> Acetate. (S)-Lactate + Oxygen <=> Acetate + CO2 + H2O (R00319, EC 1.13.12.4). Catalysed by lactate 2-monooxygenase: NBH00_19490.
- Acetate <=> Acetyl adenylate. ATP + Acetate <=> Diphosphate + Acetyl adenylate (R00316, EC 6.2.1.1). Catalysed by acetyl-CoA synthetase: acs, NBH00_10480, NBH00_20050, NBH00_22550.
- Acetyl adenylate <=> Acetyl-CoA. Acetyl adenylate + CoA <=> AMP + Acetyl-CoA (R00236, EC 6.2.1.1). Catalysed by acetyl-CoA synthetase: acs, NBH00_10480, NBH00_20050, NBH00_22550.
- Acetaldehyde <=> Acetate. Acetaldehyde + NAD+ + H2O <=> Acetate + NADH + H+ (R00710, EC 1.2.1.3). Catalysed by aldehyde dehydrogenase (NAD+): NBH00_20645.
- D-Alanine <=> D-Alanyl-D-alanine. ATP + 2 D-Alanine <=> ADP + Orthophosphate + D-Alanyl-D-alanine (R01150, EC 6.3.2.4). Catalysed by D-alanine-D-alanine ligase: NBH00_00090, NBH00_25080.
- Pyruvate <=> Mercaptopyruvate. Mercaptopyruvate + Thioredoxin <=> Hydrogen sulfide + Pyruvate + Thioredoxin disulfide (R03105, EC 2.8.1.2). Catalysed by thiosulfate/3-mercaptopyruvate sulfurtransferase: NBH00_03205.
- Pyruvate <=> Acetate. Pyruvate + Ubiquinone + H2O <=> Acetate + Ubiquinol + CO2 (R03145, EC 1.2.5.1). Catalysed by pyruvate dehydrogenase (quinone): NBH00_03830.
- 3-Sulfino-L-alanine <=> Hypotaurine. 3-Sulfino-L-alanine <=> Hypotaurine + CO2 (R02466, EC 4.1.1.15). Catalysed by glutamate decarboxylase: NBH00_01860.
- Taurine <=> L-Cysteate. L-Cysteate <=> Taurine + CO2 (R01682, EC 4.1.1.15). Catalysed by glutamate decarboxylase: NBH00_01860.
- Phosphoenolpyruvate <=> Pyruvate. Nucleoside triphosphate + Pyruvate <=> NDP + Phosphoenolpyruvate (R02320, EC 2.7.1.40). Catalysed by pyruvate kinase: pyk.
- Phosphoenolpyruvate <=> Enolpyruvoyl-2-diphospho-5'-guanosine. Phosphoenolpyruvate + GTP <=> Enolpyruvoyl-2-diphospho-5'-guanosine + Diphosphate (R12646, EC 2.7.7.105). Catalysed by 2-phospho-L-lactate/phosphoenolpyruvate guanylyltransferase: cofC.
- Enolpyruvoyl-2-diphospho-5'-guanosine <=> Dehydro coenzyme F420-0. Enolpyruvoyl-2-diphospho-5'-guanosine + 7,8-Didemethyl-8-hydroxy-5-deazariboflavin <=> GMP + Dehydro coenzyme F420-0 (R12648, EC 2.7.8.28). Catalysed by LPPG:FO 2-phospho-L-lactate transferase: cofD.
- Oxaloacetate <=> L-Aspartate. L-Aspartate + H2O + Oxygen <=> Oxaloacetate + Ammonia + Hydrogen peroxide (R00357, EC 1.4.3.16). Catalysed by L-aspartate oxidase: NBH00_12330.
- Glycine + Glyoxylate <=> D-erythro-3-Hydroxyaspartate. D-erythro-3-Hydroxyaspartate <=> Glycine + Glyoxylate (R09718, EC 4.1.3.41). Catalysed by 3-hydroxy-D-aspartate aldolase: NBH00_04770.
- Glyoxylate <=> Glycolate. Glycolate + NAD+ <=> Glyoxylate + NADH + H+ (R00717, EC 1.1.1.26). Catalysed by glyoxylate reductase: NBH00_18840.
- 2-Oxoglutarate <=> Succinyl-CoA. 2-Oxoglutarate + CoA + NAD+ <=> Succinyl-CoA + CO2 + NADH + H+ (R08549, EC 1.2.1.105). Catalysed by 2-oxoglutarate dehydrogenase E1 component: NBH00_23155; dihydrolipoyl dehydrogenase: lpdA.
- D-Glutamate <=> D-Glutamine. D-Glutamine + H2O <=> D-Glutamate + Ammonia (R01579, EC 3.5.1.2). Catalysed by phosphoribosylformylglycinamidine synthase subunit PurQ / glutaminase: purQ.
- 2-Hydroxy-2,4-pentadienoate <=> 2-Hydroxy-6-oxonona-2,4-diene-1,9-dioate. 2-Hydroxy-2,4-pentadienoate + Succinate <=> 2-Hydroxy-6-oxonona-2,4-diene-1,9-dioate + H2O (R02603, EC 3.7.1.14). Catalysed by 2-hydroxy-6-oxonona-2,4-dienedioate hydrolase: NBH00_20055.
- 2-Hydroxy-6-oxoocta-2,4,7-trienoate <=> 3-Vinylcatechol. 3-Vinylcatechol + Oxygen <=> 2-Hydroxy-6-oxoocta-2,4,7-trienoate (R05404, EC 1.13.11.2). Catalysed by catechol 2,3-dioxygenase: NBH00_20080; catechol 2,3-dioxygenase: NBH00_04445, NBH00_04450.
- cis-1,2-Dihydro-3-ethylcatechol <=> Ethylbenzene. Ethylbenzene + Oxygen + NADH + H+ <=> cis-1,2-Dihydro-3-ethylcatechol + NAD+ (R05440, EC 1.14.12.-). Catalysed by ethylbenzene dioxygenase ferredoxin component: NBH00_11940.
- 2-Methylpropanoyl-CoA <=> 2-Methylprop-2-enoyl-CoA. 2-Methylpropanoyl-CoA + Acceptor <=> 2-Methylprop-2-enoyl-CoA + Reduced acceptor (R02661, EC 1.3.8.1, 1.3.8.5, 1.3.8.7). Catalysed by butyryl-CoA dehydrogenase: NBH00_09845; acyl-CoA dehydrogenase: NBH00_02970, NBH00_04355, NBH00_04615, NBH00_05650, NBH00_06115, NBH00_08375, NBH00_12170, NBH00_19955, NBH00_22880; short-chain 2-methylacyl-CoA dehydrogenase: NBH00_01865.
- 2-Methylprop-2-enoyl-CoA <=> (S)-3-Hydroxyisobutyryl-CoA. 2-Methylprop-2-enoyl-CoA + H2O <=> (S)-3-Hydroxyisobutyryl-CoA (R04224, EC 4.2.1.17). Catalysed by enoyl-CoA hydratase: NBH00_01270, NBH00_03305, NBH00_08380; 3-hydroxyacyl-CoA dehydrogenase / enoyl-CoA hydratase / 3-hydroxybutyryl-CoA epimerase: NBH00_04375.
- (S)-3-Hydroxyisobutyrate <=> (S)-Methylmalonate semialdehyde. (S)-3-Hydroxyisobutyrate + NAD+ <=> (S)-Methylmalonate semialdehyde + NADH + H+ (R05066, EC 1.1.1.31). Catalysed by 3-hydroxyisobutyrate dehydrogenase: NBH00_12285, NBH00_20910.
- (S)-Methylmalonate semialdehyde <=> Methylmalonate. (S)-Methylmalonate semialdehyde + NAD+ + H2O <=> Methylmalonate + NADH + H+ (R03869, EC 1.2.1.3). Catalysed by aldehyde dehydrogenase (NAD+): NBH00_20645.
- Phenylpyruvate <=> 2-Hydroxyphenylacetate. Phenylpyruvate + Oxygen <=> 2-Hydroxyphenylacetate + CO2 (R01372, EC 1.13.11.27). Catalysed by 4-hydroxyphenylpyruvate dioxygenase: hppD.
- 2-Phenylacetamide <=> Phenylacetic acid. 2-Phenylacetamide + H2O <=> Phenylacetic acid + Ammonia (R02540, EC 3.5.1.4). Catalysed by amidase: NBH00_02605, NBH00_07415.
- L-Phenylalanine <=> L-Tyrosine. Tetrahydrobiopterin + L-Phenylalanine + Oxygen <=> Dihydrobiopterin + L-Tyrosine + H2O (R01795, EC 1.14.16.1). Catalysed by phenylalanine-4-hydroxylase: NBH00_04020.
- (S)-4-Hydroxymandelate <=> 4-Hydroxyphenylglyoxylate. (S)-4-Hydroxymandelate + Oxygen <=> 4-Hydroxyphenylglyoxylate + Hydrogen peroxide (R06633, EC 1.1.3.46). Catalysed by 4-hydroxymandelate oxidase: NBH00_16110, NBH00_19215.
- Itaconate <=> Itaconyl-CoA. ATP + Itaconate + CoA <=> ADP + Orthophosphate + Itaconyl-CoA (R02404, EC 6.2.1.5). Catalysed by succinyl-CoA synthetase alpha subunit: sucD, NBH00_07185; succinyl-CoA synthetase beta subunit: sucC, NBH00_07190.
- D-Fructose 6-phosphate <=> D-Fructose 1,6-bisphosphate. Diphosphate + D-Fructose 6-phosphate <=> Orthophosphate + D-Fructose 1,6-bisphosphate (R00764, EC 2.7.1.90). Catalysed by ATP-dependent phosphofructokinase / diphosphate-dependent phosphofructokinase: NBH00_05845.
- GTP <=> GMP. GTP + H2O <=> GMP + Diphosphate (R00426, EC 3.6.1.9). Catalysed by nucleoside triphosphate diphosphatase: NBH00_18965.
- GTP <=> Guanosine 3'-diphosphate 5'-triphosphate. ATP + GTP <=> AMP + Guanosine 3'-diphosphate 5'-triphosphate (R00429, EC 2.7.6.5). Catalysed by GTP diphosphokinase / guanosine-3',5'-bis(diphosphate) 3'-diphosphatase: NBH00_15265.
